De Novo Triacylglycerol Biosynthesis TG(10:0/18:0/19:0) (SMP0101202, PW102242)

Organism: Mus musculus
Category: Metabolic

Summary
A triglyceride (TG, triacylglycerol, TAG, or triacylglyceride) is an ester derived from glycerol and three fatty acids. Triglycerides are the main constituents of body fat in humans and other animals, as well as vegetable fat. They are also present in the blood to enable the bidirectional transference of adipose fat and blood glucose from the liver, and are a major component of human skin oils (Wikipedia). De novo biosynthesis of triglycerides is also known as the phosphatidic acid pathway, and it is mainly associated with the liver and adipose tissue. All membrane-localized enzymes are coloured dark green in the image. First, dihydroxyacetone phosphate (or glycerone phosphate) from glycolysis is used by the cytosolic enzyme glycerol-3-phosphate dehydrogenase [NAD(+)] to synthesize sn-glycerol 3-phosphate. Second, the mitochondrial outer membrane enzyme glycerol-3-phosphate acyltransferase esterifies an acyl-group to the sn-1 position of sn-glycerol 3-phosphate to form 1-acyl-sn-glycerol 3-phosphate (lysophosphatidic acid or LPA). The next three steps are localized to the endoplasmic reticulum membrane. The enzyme 1-acyl-sn-glycerol-3-phosphate acyltransferase converts LPA into phosphatidic acid (1,2-diacyl-sn-glycerol 3-phosphate) by esterifying an acyl-group to the sn-2 position of the glycerol backbone. Next, magnesium-dependent phosphatidate phosphatase catalyzes the conversion of phosphatidic acid into diacylglycerol. Last, the enzyme diacylglycerol O-acyltransferase synthesizes triacylglycerol from diacylglycerol and a fatty acyl-CoA.

Proteins
Diacylglycerol O-acyltransferase 1 (Dgat1, Q9Z2A7); Glycerol-3-phosphate acyltransferase 1, mitochondrial (Gpam, Q61586); Phosphatidate phosphatase LPIN1 (Lpin1, Q91ZP3); 1-acyl-sn-glycerol-3-phosphate acyltransferase beta (Agpat2, Q8K3K7); Glycerol-3-phosphate dehydrogenase [NAD(+)], cytoplasmic (Gpd1, P13707)

Metabolites
Coenzyme A; DG(10:0/18:0/0:0); Decanoyl-CoA; Dihydroxyacetone phosphate; Glycerol 3-phosphate; Hydrogen Ion; LPA(10:0/0:0); NAD; NADH; Nonadecanoyl-CoA; PA(10:0/18:0); Phosphate; Stearoyl-CoA; TG(10:0/18:0/19:0); Water

Steps
1. NADH + Dihydroxyacetone phosphate + Hydrogen Ion => NAD + Glycerol 3-phosphate; enzyme: Glycerol-3-phosphate dehydrogenase [NAD(+)], cytoplasmic (Gpd1)
2. Decanoyl-CoA + Glycerol 3-phosphate => Coenzyme A + LPA(10:0/0:0); enzyme: Glycerol-3-phosphate acyltransferase 1, mitochondrial (Gpam)
3. Transport: LPA(10:0/0:0) [Mitochondrial Outer Membrane] => LPA(10:0/0:0) [Endoplasmic Reticulum Membrane]
4. Stearoyl-CoA + LPA(10:0/0:0) => Coenzyme A + PA(10:0/18:0); enzyme: 1-acyl-sn-glycerol-3-phosphate acyltransferase beta (Agpat2)
5. Water + PA(10:0/18:0) => DG(10:0/18:0/0:0) + Phosphate; enzyme: Phosphatidate phosphatase LPIN1 (Lpin1)
6. Nonadecanoyl-CoA + DG(10:0/18:0/0:0) => Coenzyme A + TG(10:0/18:0/19:0); enzyme: Diacylglycerol O-acyltransferase 1 (Dgat1)

Linked pathways
Glycolysis via Dihydroxyacetone phosphate